# Glycine, serine and threonine metabolism - Bacillus subtilis XF-1
KEGG pathway bsx00260
Organism: Bacillus subtilis XF-1 (Prokaryotes > Bacteria > Bacilli > Bacillus)
Derived from the reference map by orthology, which does not show that the pathway is active here.
Class: Metabolism > Amino acid metabolism

Threonine biosynthesis, aspartate => homoserine => threonine (module M00018, complete in this genome)
1. L-Aspartate => 4-Phospho-L-aspartate. ATP + L-Aspartate <=> ADP + 4-Phospho-L-aspartate (R00480, EC 2.7.2.4). Catalysed by aspartate kinase: dapG (C663_1721), yclM (C663_0372), lysC (C663_2691).
2. 4-Phospho-L-aspartate => L-Aspartate 4-semialdehyde. L-Aspartate 4-semialdehyde + Orthophosphate + NADP+ <=> 4-Phospho-L-aspartate + NADPH + H+ (R02291, EC 1.2.1.11). Catalysed by aspartate-semialdehyde dehydrogenase: asd (C663_1720).
3. L-Aspartate 4-semialdehyde <=> L-Homoserine. L-Homoserine + NAD+ <=> L-Aspartate 4-semialdehyde + NADH + H+ (R01773, EC 1.1.1.3). Catalysed by homoserine dehydrogenase: hom (C663_3084). Alternatively: L-Homoserine + NADP+ <=> L-Aspartate 4-semialdehyde + NADPH + H+ (R01775, EC 1.1.1.3). Catalysed by homoserine dehydrogenase: hom.
4. L-Homoserine => O-Phospho-L-homoserine. ATP + L-Homoserine <=> ADP + O-Phospho-L-homoserine (R01771, EC 2.7.1.39). Catalysed by homoserine kinase: thrB (C663_3082).
5. O-Phospho-L-homoserine => L-Threonine. O-Phospho-L-homoserine + H2O <=> L-Threonine + Orthophosphate (R01466, EC 4.2.3.1). Catalysed by threonine synthase: thrC (C663_3083).

Betaine biosynthesis, choline => betaine (module M00555, complete in this genome)
1. Choline => Betaine aldehyde. Choline + NAD+ <=> Betaine aldehyde + NADH + H+ (R08557, EC 1.1.1.1). Catalysed by choline dehydrogenase: gbsB (C663_2956). Alternatively: Choline + NADP+ <=> Betaine aldehyde + NADPH + H+ (R08558, EC 1.1.1.1). Catalysed by choline dehydrogenase: gbsB.
2. Betaine aldehyde => Betaine. Betaine aldehyde + NAD+ + H2O <=> Betaine + NADH + 2 H+ (R02565, EC 1.2.1.8). Catalysed by betaine-aldehyde dehydrogenase: gbsA (C663_2957). Alternatively: Betaine aldehyde + NADP+ + H2O <=> Betaine + NADPH + 2 H+ (R02566, EC 1.2.1.8). Catalysed by betaine-aldehyde dehydrogenase: gbsA.

Serine biosynthesis, glycerate-3P => serine (module M00020, complete in this genome)
1. 3-Phospho-D-glycerate <=> 3-Phosphonooxypyruvate. 3-Phospho-D-glycerate + NAD+ <=> 3-Phosphonooxypyruvate + NADH + H+ (R01513, EC 1.1.1.95). Catalysed by D-3-phosphoglycerate dehydrogenase / 2-oxoglutarate reductase: serA (C663_2184), yoaD (C663_1919).
2. 3-Phosphonooxypyruvate <=> O-Phospho-L-serine. O-Phospho-L-serine + 2-Oxoglutarate <=> 3-Phosphonooxypyruvate + L-Glutamate (R04173, EC 2.6.1.52). Catalysed by phosphoserine aminotransferase: serC (C663_1026).
3. O-Phospho-L-serine => L-Serine. O-Phospho-L-serine + H2O <=> L-Serine + Orthophosphate (R00582, EC 3.1.3.3). Catalysed by phosphoserine phosphatase: C663_2739.

Glycine cleavage system (module M00621, complete in this genome)
1. Glycine + Lipoylprotein <=> [Protein]-S8-aminomethyldihydrolipoyllysine + CO2 (R03425, EC 1.4.4.2). Catalysed by glycine cleavage system P protein (glycine dehydrogenase) subunit 1: gcvPA (C663_2339); glycine cleavage system P protein (glycine dehydrogenase) subunit 2: gcvPB (C663_2338).
2. [Protein]-S8-aminomethyldihydrolipoyllysine + Tetrahydrofolate <=> Dihydrolipoylprotein + 5,10-Methylenetetrahydrofolate + Ammonia (R04125, EC 2.1.2.10). Catalysed by glycine cleavage system T protein (aminomethyltransferase): gcvT (C663_2340).
3. Dihydrolipoylprotein => Lipoylprotein. Dihydrolipoylprotein + NAD+ <=> Lipoylprotein + NADH + H+ (R03815, EC 1.8.1.4). Catalysed by dihydrolipoyl dehydrogenase: acoL (C663_0832), lpdV (C663_2287), pdhD (C663_1504).
4. From the substrate of step 2: Glycine + Tetrahydrofolate => Ammonia + 5,10-Methylenetetrahydrofolate. Glycine + Tetrahydrofolate + NAD+ <=> 5,10-Methylenetetrahydrofolate + Ammonia + CO2 + NADH + H+ (R01221, EC 1.4.1.27). Catalysed by glycine cleavage system P protein (glycine dehydrogenase) subunit 1: gcvPA; glycine cleavage system P protein (glycine dehydrogenase) subunit 2: gcvPB; dihydrolipoyl dehydrogenase: acoL, lpdV, pdhD; glycine cleavage system T protein (aminomethyltransferase): gcvT; glycine cleavage system H protein: gcvH (C663_3141).

Further reactions
Glycine <=> L-Serine. 5,10-Methylenetetrahydrofolate + Glycine + H2O <=> Tetrahydrofolate + L-Serine (R00945, EC 2.1.2.1). Catalysed by glycine hydroxymethyltransferase: glyA (C663_3589).
L-Serine => Pyruvate. L-Serine <=> Pyruvate + Ammonia (R00220, EC 4.3.1.17, 4.3.1.19). Catalysed by L-serine dehydratase: sdaAB (C663_1629), sdaAA (C663_1630); threonine dehydratase: ilvA (C663_2050).
L-Cystathionine <=> L-Cysteine. L-Cystathionine + H2O <=> L-Cysteine + Ammonia + 2-Oxobutanoate (R01001, EC 4.4.1.1). Catalysed by cystathionine gamma-lyase / homocysteine desulfhydrase: mccB (C663_2562).
Glycine <=> L-2-Amino-3-oxobutanoic acid. Acetyl-CoA + Glycine <=> CoA + L-2-Amino-3-oxobutanoic acid (R00371, EC 2.3.1.29). Catalysed by glycine C-acetyltransferase: kbl (C663_1743).
Aminoacetone => Methylglyoxal. Aminoacetone + H2O + Oxygen <=> Methylglyoxal + Ammonia + Hydrogen peroxide (R02529, EC 1.4.3.4). Catalysed by monoamine oxidase: C663_1953.
L-Threonine => 2-Oxobutanoate. L-Threonine <=> 2-Oxobutanoate + Ammonia (R00996, EC 4.3.1.19). Catalysed by threonine dehydratase: ilvA.
L-Threonine => L-2-Amino-3-oxobutanoic acid. L-Threonine + NAD+ <=> L-2-Amino-3-oxobutanoic acid + NADH + H+ (R01465, EC 1.1.1.103). Catalysed by threonine 3-dehydrogenase: tdh (C663_1742).
L-Serine <=> D-Serine (R00589, EC 5.1.1.10). Catalysed by amino-acid racemase: racX (C663_3323).
D-Serine <=> Pyruvate. D-Serine <=> Pyruvate + Ammonia (R00221, EC 4.3.1.18). Catalysed by D-serine dehydratase: dsdA (C663_2257).
L-Serine => Phosphatidylserine. CDP-diacylglycerol + L-Serine <=> CMP + Phosphatidylserine (R01800, EC 2.7.8.8). Catalysed by CDP-diacylglycerol---serine O-phosphatidyltransferase: pssA (C663_0215).
L-Serine => L-Tryptophan. L-Serine + Indoleglycerol phosphate <=> L-Tryptophan + D-Glyceraldehyde 3-phosphate + H2O (R02722, EC 4.2.1.20). Catalysed by tryptophan synthase alpha chain: trpA (C663_2136); tryptophan synthase beta chain: trpB (C663_2137).
D-Glycerate <=> Hydroxypyruvate. D-Glycerate + NAD+ <=> Hydroxypyruvate + NADH + H+ (R01388, EC 1.1.1.81). Catalysed by glyoxylate/hydroxypyruvate/2-ketogluconate reductase: yvcT (C663_3355).
D-Glycerate <=> Hydroxypyruvate. D-Glycerate + NADP+ <=> Hydroxypyruvate + NADPH + H+ (R01392, EC 1.1.1.79, 1.1.1.81). Catalysed by glyoxylate/hydroxypyruvate/2-ketogluconate reductase: yvcT.
D-Glycerate => 2-Phospho-D-glycerate. D-Glycerate + ATP <=> 2-Phospho-D-glycerate + ADP (R08572, EC 2.7.1.165). Catalysed by glycerate 2-kinase: C663_3920.
2-Phospho-D-glycerate <=> 3-Phospho-D-glycerate (R01518, EC 5.4.2.12). Catalysed by 2,3-bisphosphoglycerate-independent phosphoglycerate mutase: gpmI (C663_3271).

Modules complete in this genome
Serine biosynthesis, glycerate-3P => serine (M00020)
Threonine biosynthesis, aspartate => homoserine => threonine (M00018)
Betaine biosynthesis, choline => betaine (M00555)
Glycine cleavage system (M00621)
